SRR9205939.asm1 (Gibbons-Lab/2021_microbiome_course_data): Mannan Metabolism
Organism: an organism or community that the file does not name
3 reactions and 1 gene.
The model file names no subsystems; reactions are grouped by the subsystem or pathway that their identifiers have in BiGG, VMH, KEGG or MetaCyc, so a group may be only a fragment of its pathway.

1. Mannase
   H2O + Mannotetraose → D-Mannose + Mannotriose (beta-1,4)  (cytosol)
   Genes: k141_47_32

2. Mannase
   H2O + Mannotriose (beta-1,4) → D-Mannose + Mannobiose (beta-1,4)  (cytosol)
   Genes: k141_47_32

3. Mannase
   H2O + Mannobiose (beta-1,4) → 2 D-Mannose  (cytosol)
   Genes: k141_47_32